AGORA2 Dorea formicigenerans 4 6 53AFAA: Fatty acid synthesis
Organism: Dorea formicigenerans 4 6 53AFAA
112 reactions and 9 genes.

- 10-methyl-undecanoyl-ACP + H+ + Malonyl-[acyl-carrier protein] => 12-methyl-3-oxo-tridecanoyl-ACP + acyl carrier protein + CO2 in the cytosol. 10-methyl-undecanoyl-ACPmalonyl-[acyl-carrier-protein] C-acyltransferase (decarboxylating) (EC 2.3.1.41), encoded by HMPREF9457_RS09560 and HMPREF9457_RS09585.
- 12-methyl-3-oxo-tridecanoyl-ACP + H+ + NADPH <=> 12-methyl-3-hydroxy-tridecanoyl-ACP + NADP+ in the cytosol. 12-methyl-3-oxo-tridecanoyl-ACPNADP+ oxidoreductase (EC 1.1.1.100), encoded by HMPREF9457_RS14035 or HMPREF9457_RS14030 or HMPREF9457_RS09580.
- 12-methyl-tridecanoyl-ACP + H+ + Malonyl-[acyl-carrier protein] => 14-methyl-3-oxo-pentadecanoyl-ACP + acyl carrier protein + CO2 in the cytosol. 12-methyl-tridecanoyl-ACPmalonyl-[acyl-carrier-protein] C-acyltransferase (decarboxylating) (EC 2.3.1.41), encoded by HMPREF9457_RS09585 and HMPREF9457_RS09560.
- 14-methyl-3-oxo-pentadecanoyl-ACP + H+ + NADPH <=> 14-methyl-3-hydroxy-pentadecanoyl-ACP + NADP+ in the cytosol. 14-methyl-3-oxo-pentadecanoyl-ACPNADP+ oxidoreductase (EC 1.1.1.100), encoded by HMPREF9457_RS14030 or HMPREF9457_RS14035 or HMPREF9457_RS09580.
- 2-methylpropionyl-ACP,isobutyryl-ACP + H+ + Malonyl-[acyl-carrier protein] => 4-methyl-3-oxo-pentanoyl-ACP + acyl carrier protein + CO2 in the cytosol. 2-methylpropionyl-ACPmalonyl-[acyl-carrier-protein] C-acyltransferase (decarboxylating) (EC 2.3.1.41), encoded by HMPREF9457_RS09585 and HMPREF9457_RS09560.
- 4-methyl-3-oxo-pentanoyl-ACP + H+ + NADPH <=> 4-methyl-3-hydroxy-pentanoyl-ACP + NADP+ in the cytosol. 4-methyl-3-oxo-pentanoyl-ACPNADP+ oxidoreductase (EC 1.1.1.100), encoded by HMPREF9457_RS09580 or HMPREF9457_RS14035 or HMPREF9457_RS14030.
- 3-methylbutanoyl-ACP,isovaleryl-ACP + H+ + Malonyl-[acyl-carrier protein] => 5-methyl-3-oxo-hexanoyl-ACP + acyl carrier protein + CO2 in the cytosol. 3-methylbutanoyl-ACPmalonyl-[acyl-carrier-protein] C-acyltransferase (decarboxylating) (EC 2.3.1.41), encoded by HMPREF9457_RS09560 and HMPREF9457_RS09585.
- 5-methyl-3-oxo-hexanoyl-ACP + H+ + NADPH <=> 5-methyl-3-hydroxy-hexanoyl-ACP + NADP+ in the cytosol. 5-methyl-3-oxo-hexanoyl-ACPNADP+ oxidoreductase (EC 1.1.1.100), encoded by HMPREF9457_RS14030 or HMPREF9457_RS14035 or HMPREF9457_RS09580.
- 5-methyl-3-hydroxy-hexanoyl-ACP => 5-methyl-trans-hex-2-enoyl-ACP + H2O in the cytosol. 5-methyl-3-hydroxy-hexanoyl-ACP hydro-lyase (EC 4.2.1.59), no gene assigned.
- 5-methyl-trans-hex-2-enoyl-ACP + H+ + NADPH => 5-methyl-hexanoyl-ACP + NADP+ in the cytosol. 5mthex2eACP[c][e]:nad[c]P+ oxidoreductase (A-specific) (EC 1.3.1.10), no gene assigned.
- 5-methyl-hexanoyl-ACP + H+ + Malonyl-[acyl-carrier protein] => 7-methyl-3-oxo-octanoyl-ACP + acyl carrier protein + CO2 in the cytosol. 5-methyl-hexanoyl-ACPmalonyl-[acyl-carrier-protein] C-acyltransferase (decarboxylating) (EC 2.3.1.41), encoded by HMPREF9457_RS09560 and HMPREF9457_RS09585.
- 7-methyl-3-oxo-octanoyl-ACP + H+ + NADPH <=> 7-methyl-3-hydroxy-octanoyl-ACP + NADP+ in the cytosol. 7-methyl-3-oxo-octanoyl-ACPNADP+ oxidoreductase (EC 1.1.1.100), encoded by HMPREF9457_RS14030 or HMPREF9457_RS14035 or HMPREF9457_RS09580.
- 7-methyl-3-hydroxy-octanoyl-ACP => 7-methyl-trans-oct-2-enoyl-ACP + H2O in the cytosol. 7-methyl-3-hydroxy-octanoyl-ACP hydro-lyase (EC 4.2.1.59), no gene assigned.
- 7-methyl-trans-oct-2-enoyl-ACP + H+ + NADPH => 7-methyl-octanoyl-ACP + NADP+ in the cytosol. 7mtoct2eACP[c][e]:nad[c]P+ oxidoreductase (A-specific) (EC 1.3.1.10), no gene assigned.
- 7-methyl-octanoyl-ACP + H+ + Malonyl-[acyl-carrier protein] => 9-methyl-3-oxo-decanoyl-ACP + acyl carrier protein + CO2 in the cytosol. 7-methyl-octanoyl-ACPmalonyl-[acyl-carrier-protein] C-acyltransferase (decarboxylating) (EC 2.3.1.41), encoded by HMPREF9457_RS09585 and HMPREF9457_RS09560.
- 9-methyl-3-oxo-decanoyl-ACP + H+ + NADPH <=> 9-methyl-3-hydroxy-decanoyl-ACP + NADP+ in the cytosol. 9-methyl-3-oxo-decanoyl-ACPNADP+ oxidoreductase (EC 1.1.1.100), encoded by HMPREF9457_RS14035 or HMPREF9457_RS14030 or HMPREF9457_RS09580.
- 9-methyl-3-hydroxy-decanoyl-ACP => 9-methyl-trans-dec-2-enoyl-ACP + H2O in the cytosol. 9-methyl-3-hydroxy-decanoyl-ACP hydro-lyase (EC 4.2.1.59), no gene assigned.
- 9-methyl-trans-dec-2-enoyl-ACP + H+ + NADPH => 9-methyl-decanoyl-ACP + NADP+ in the cytosol. 9mtdec2eACP[c][e]:nad[c]P+ oxidoreductase (A-specific (EC 1.3.1.10), no gene assigned.
- 9-methyl-decanoyl-ACP + H+ + Malonyl-[acyl-carrier protein] => 11-methyl-3-oxo-dodecanoyl-ACP + acyl carrier protein + CO2 in the cytosol. 9-methyl-decanoyl-ACPmalonyl-[acyl-carrier-protein] C-acyltransferase (decarboxylating) (EC 2.3.1.41), encoded by HMPREF9457_RS09585 and HMPREF9457_RS09560.
- 11-methyl-3-oxo-dodecanoyl-ACP + H+ + NADPH <=> 11-methyl-3-hydroxy-dodecanoyl-ACP + NADP+ in the cytosol. 11-methyl-3-oxo-dodecanoyl-ACPNADP+ oxidoreductase (EC 1.1.1.100), encoded by HMPREF9457_RS14035 or HMPREF9457_RS14030 or HMPREF9457_RS09580.
- 11-methyl-3-hydroxy-dodecanoyl-ACP => 11-methyl-trans-dodec-2-enoyl-ACP + H2O in the cytosol. 11-methyl-3-hydroxy-dodecanoyl-ACP hydro-lyase (EC 4.2.1.59), no gene assigned.
- 11-methyl-trans-dodec-2-enoyl-ACP + H+ + NADPH => 11-methyl-dodecanoyl-ACP + NADP+ in the cytosol. 11mtddec2eACP[c][e]:nad[c]P+ oxidoreductase (A-specific) (EC 1.3.1.10), no gene assigned.
- 11-methyl-dodecanoyl-ACP + H+ + Malonyl-[acyl-carrier protein] => 13-methyl-3-oxo-tetra-decanoyl-ACP + acyl carrier protein + CO2 in the cytosol. 11-methyl-dodecanoyl-ACPmalonyl-[acyl-carrier-protein] C-acyltransferase (decarboxylating) (EC 2.3.1.41), encoded by HMPREF9457_RS09560 and HMPREF9457_RS09585.
- 13-methyl-3-oxo-tetra-decanoyl-ACP + H+ + NADPH <=> 13-methyl-3-hydroxy-tetra-decanoyl-ACP + NADP+ in the cytosol. 13-methyl-3-oxo-tetra-decanoyl-ACPNADP+ oxidoreductase (EC 1.1.1.100), encoded by HMPREF9457_RS14035 or HMPREF9457_RS14030 or HMPREF9457_RS09580.
- 13-methyl-3-hydroxy-tetra-decanoyl-ACP => 13-methyl-trans-tetra-dec-2-enoyl-ACP + H2O in the cytosol. 13-methyl-3-hydroxy-tetra-decanoyl-ACP hydro-lyase (EC 4.2.1.59), no gene assigned.
- 13-methyl-trans-tetra-dec-2-enoyl-ACP + H+ + NADPH => 13-methyl-tetra-decanoyl-ACP + NADP+ in the cytosol. 13mtmrs2eACP[c][e]:nad[c]P+ oxidoreductase (A-specific) (EC 1.3.1.10), no gene assigned.
- 13-methyl-tetra-decanoyl-ACP + H+ + Malonyl-[acyl-carrier protein] => 15-methyl-3-oxo-hexa-decanoyl-ACP + acyl carrier protein + CO2 in the cytosol. 13-methyl-tetra-decanoyl-ACPmalonyl-[acyl-carrier-protein] C-acyltransferase (decarboxylating) (EC 2.3.1.41), encoded by HMPREF9457_RS09560 and HMPREF9457_RS09585.
- 15-methyl-3-oxo-hexa-decanoyl-ACP + H+ + NADPH <=> 15-methyl-3-hydroxy-hexa-decanoyl-ACP + NADP+ in the cytosol. 15-methyl-3-oxo-hexa-decanoyl-ACPNADP+ oxidoreductase (EC 1.1.1.100), encoded by HMPREF9457_RS14030 or HMPREF9457_RS14035 or HMPREF9457_RS09580.
- 15-methyl-3-hydroxy-hexa-decanoyl-ACP => 15-methyl-trans-hexa-dec-2-enoyl-ACP + H2O in the cytosol. 15-methyl-3-hydroxy-hexa-decanoyl-ACP hydro-lyase (EC 4.2.1.59), no gene assigned.
- 15-methyl-trans-hexa-dec-2-enoyl-ACP + H+ + NADPH => 15-methyl-hexa-decanoyl-ACP + NADP+ in the cytosol. 15mtpalm2eACP[c][e]:nad[c]P+ oxidoreductase (A-specific) (EC 1.3.1.10), no gene assigned.
- 2-methylbutanoyl-ACP,2-methylbutyryl-ACP + H+ + Malonyl-[acyl-carrier protein] => 4-methyl-3-oxo-hexanoyl-ACP + acyl carrier protein + CO2 in the cytosol. 4-methyl-3-oxo-hexanoyl-ACPmalonyl-[acyl-carrier-protein] C-acyltransferase (decarboxylating) (EC 2.3.1.41), encoded by HMPREF9457_RS09585 and HMPREF9457_RS09560.
- 4-methyl-3-oxo-hexanoyl-ACP + H+ + NADPH <=> 4-methyl-3-hydroxy-hexanoyl-ACP + NADP+ in the cytosol. 4-methyl-3-oxo-hexanoyl-ACPNADP+ oxidoreductase (EC 1.1.1.100), encoded by HMPREF9457_RS09580 or HMPREF9457_RS14035 or HMPREF9457_RS14030.
- 4-methyl-3-hydroxy-hexanoyl-ACP => 4-methyl-trans-hex-2-enoyl-ACP + H2O in the cytosol. 4-methyl-3-hydroxy-hexanoyl-ACP hydro-lyase (EC 4.2.1.59), no gene assigned.
- 4-methyl-trans-hex-2-enoyl-ACP + H+ + NADPH => 4-methyl-hexanoyl-ACP + NADP+ in the cytosol. 4mthex2eACP[c][e]:nad[c]P+ oxidoreductase (A-specific) (EC 1.3.1.10), no gene assigned.
- 4-methyl-hexanoyl-ACP + H+ + Malonyl-[acyl-carrier protein] => 6-methyl-3-oxo-octanoyl-ACP + acyl carrier protein + CO2 in the cytosol. 4-methyl-hexanoyl-ACPmalonyl-[acyl-carrier-protein] C-acyltransferase (decarboxylating) (EC 2.3.1.41), encoded by HMPREF9457_RS09585 and HMPREF9457_RS09560.
- 6-methyl-3-oxo-octanoyl-ACP + H+ + NADPH <=> 6-methyl-3-hydroxy-octanoyl-ACP + NADP+ in the cytosol. 6-methyl-3-oxo-octanoyl-ACPNADP+ oxidoreductase (EC 1.1.1.100), encoded by HMPREF9457_RS09580 or HMPREF9457_RS14035 or HMPREF9457_RS14030.
- 6-methyl-3-hydroxy-octanoyl-ACP => 6-methyl-trans-oct-2-enoyl-ACP + H2O in the cytosol. 6-methyl-3-hydroxy-octanoyl-ACP hydro-lyase (EC 4.2.1.59), no gene assigned.
- 6-methyl-trans-oct-2-enoyl-ACP + H+ + NADPH => 6-methyl-octanoyl-ACP + NADP+ in the cytosol. 6mtoct2eACP[c][e]:nad[c]P+ oxidoreductase (A-specific) (EC 1.3.1.10), no gene assigned.
- 6-methyl-octanoyl-ACP + H+ + Malonyl-[acyl-carrier protein] => 8-methyl-3-oxo-decanoyl-ACP + acyl carrier protein + CO2 in the cytosol. 6-methyl-octanoyl-ACPmalonyl-[acyl-carrier-protein] C-acyltransferase (decarboxylating) (EC 2.3.1.41), encoded by HMPREF9457_RS09585 and HMPREF9457_RS09560.
- 8-methyl-3-oxo-decanoyl-ACP + H+ + NADPH <=> 8-methyl-3-hydroxy-decanoyl-ACP + NADP+ in the cytosol. 8-methyl-3-oxo-decanoyl-ACPNADP+ oxidoreductase (EC 1.1.1.100), encoded by HMPREF9457_RS14035 or HMPREF9457_RS09580 or HMPREF9457_RS14030.
- 8-methyl-3-hydroxy-decanoyl-ACP => 8-methyl-trans-dec-2-enoyl-ACP + H2O in the cytosol. 8-methyl-3-hydroxy-decanoyl-ACP hydro-lyase (EC 4.2.1.59), no gene assigned.
- 8-methyl-trans-dec-2-enoyl-ACP + H+ + NADPH => 8-methyl-decanoyl-ACP + NADP+ in the cytosol. 8mtdec2eACP[c][e]:nad[c]P+ oxidoreductase (A-specific) (EC 1.3.1.10), no gene assigned.
- 8-methyl-decanoyl-ACP + H+ + Malonyl-[acyl-carrier protein] => 10-methyl-3-oxo-dodecanoyl-ACP + acyl carrier protein + CO2 in the cytosol. 8-methyl-decanoyl-ACPmalonyl-[acyl-carrier-protein] C-acyltransferase (decarboxylating) (EC 2.3.1.41), encoded by HMPREF9457_RS09560 and HMPREF9457_RS09585.
- 10-methyl-3-oxo-dodecanoyl-ACP + H+ + NADPH <=> 10-methyl-3-hydroxy-dodecanoyl-ACP + NADP+ in the cytosol. 10-methyl-3-oxo-dodecanoyl-ACPNADP+ oxidoreductase (EC 1.1.1.100), encoded by HMPREF9457_RS14035 or HMPREF9457_RS14030 or HMPREF9457_RS09580.
- 10-methyl-3-hydroxy-dodecanoyl-ACP => 10-methyl-trans-dodec-2-enoyl-ACP + H2O in the cytosol. 10-methyl-3-hydroxy-dodecanoyl-ACP hydro-lyase (EC 4.2.1.59), no gene assigned.
- 10-methyl-trans-dodec-2-enoyl-ACP + H+ + NADPH => 10-methyl-dodecanoyl-ACP + NADP+ in the cytosol. 10mtddec2eACP[c][e]:nad[c]P+ oxidoreductase (A-specific) (EC 1.3.1.10), no gene assigned.
- 10-methyl-dodecanoyl-ACP + H+ + Malonyl-[acyl-carrier protein] => 12-methyl-3-oxo-tetra-decanoyl-ACP + acyl carrier protein + CO2 in the cytosol. 10-methyl-dodecanoyl-ACPmalonyl-[acyl-carrier-protein] C-acyltransferase (decarboxylating) (EC 2.3.1.41), encoded by HMPREF9457_RS09585 and HMPREF9457_RS09560.
- 12-methyl-3-oxo-tetra-decanoyl-ACP + H+ + NADPH <=> 12-methyl-3-hydroxy-tetra-decanoyl-ACP + NADP+ in the cytosol. 12-methyl-3-oxo-tetra-decanoyl-ACPNADP+ oxidoreductase (EC 1.1.1.100), encoded by HMPREF9457_RS14035 or HMPREF9457_RS14030 or HMPREF9457_RS09580.
- 12-methyl-3-hydroxy-tetra-decanoyl-ACP => 12-methyl-trans-tetra-dec-2-enoyl-ACP + H2O in the cytosol. 12-methyl-3-hydroxy-tetra-decanoyl-ACP hydro-lyase (EC 4.2.1.59), no gene assigned.
- 12-methyl-trans-tetra-dec-2-enoyl-ACP + H+ + NADPH => 12-methyl-tetra-decanoyl-ACP + NADP+ in the cytosol. 12mtmrs2eACP[c][e]:nad[c]P+ oxidoreductase (A-specific) (EC 1.3.1.10), no gene assigned.
- 12-methyl-tetra-decanoyl-ACP + H+ + Malonyl-[acyl-carrier protein] => 14-methyl-3-oxo-hexa-decanoyl-ACP + acyl carrier protein + CO2 in the cytosol. 12-methyl-tetra-decanoyl-ACPmalonyl-[acyl-carrier-protein] C-acyltransferase (decarboxylating) (EC 2.3.1.41), encoded by HMPREF9457_RS09560 and HMPREF9457_RS09585.
- 14-methyl-3-oxo-hexa-decanoyl-ACP + H+ + NADPH <=> 14-methyl-3-hydroxy-hexa-decanoyl-ACP + NADP+ in the cytosol. 14-methyl-3-oxo-hexa-decanoyl-ACPNADP+ oxidoreductase (EC 1.1.1.100), encoded by HMPREF9457_RS09580 or HMPREF9457_RS14035 or HMPREF9457_RS14030.
- 14-methyl-3-hydroxy-hexa-decanoyl-ACP => 14-methyl-trans-hexa-dec-2-enoyl-ACP + H2O in the cytosol. 14-methyl-3-hydroxy-hexa-decanoyl-ACP hydro-lyase (EC 4.2.1.59), no gene assigned.
- 14-methyl-trans-hexa-dec-2-enoyl-ACP + H+ + NADPH => 14-methyl-hexa-decanoyl-ACP + NADP+ in the cytosol. 14mtpalm2eACP[c][e]:nad[c]P+ oxidoreductase (A-specific) (EC 1.3.1.10), no gene assigned.
- 4-methyl-pentanoyl-ACP + H+ + Malonyl-[acyl-carrier protein] => 6-methyl-3-oxo-heptanoyl-ACP + acyl carrier protein + CO2 in the cytosol. 4-methyl-pentanoyl-ACPmalonyl-[acyl-carrier-protein] C-acyltransferase (decarboxylating) (EC 2.3.1.41), encoded by HMPREF9457_RS09585 and HMPREF9457_RS09560.
- 6-methyl-3-oxo-heptanoyl-ACP + H+ + NADPH <=> 6-methyl-3-hydroxy-heptanoyl-ACP + NADP+ in the cytosol. 6-methyl-3-oxo-heptanoyl-ACPNADP+ oxidoreductase (EC 1.1.1.100), encoded by HMPREF9457_RS09580 or HMPREF9457_RS14035 or HMPREF9457_RS14030.
- 6-methyl-heptanoyl-ACP + H+ + Malonyl-[acyl-carrier protein] => 8-methyl-3-oxo-nonanoyl-ACP + acyl carrier protein + CO2 in the cytosol. 6-methyl-heptanoyl-ACPmalonyl-[acyl-carrier-protein] C-acyltransferase (decarboxylating) (EC 2.3.1.41), encoded by HMPREF9457_RS09560 and HMPREF9457_RS09585.
- 8-methyl-3-oxo-nonanoyl-ACP + H+ + NADPH <=> 8-methyl-3-hydroxy-nonanoyl-ACP + NADP+ in the cytosol. 8-methyl-3-oxo-nonanoyl-ACPNADP+ oxidoreductase (EC 1.1.1.100), encoded by HMPREF9457_RS09580 or HMPREF9457_RS14035 or HMPREF9457_RS14030.
- 8-methyl-nonanoyl-ACP + H+ + Malonyl-[acyl-carrier protein] => 10-methyl-3-oxo-undecanoyl-ACP + acyl carrier protein + CO2 in the cytosol. 8-methyl-nonanoyl-ACPmalonyl-[acyl-carrier-protein] C-acyltransferase (decarboxylating) (EC 2.3.1.41), encoded by HMPREF9457_RS09560 and HMPREF9457_RS09585.
- 10-methyl-3-oxo-undecanoyl-ACP + H+ + NADPH <=> 10-methyl-3-hydroxy-undecanoyl-ACP + NADP+ in the cytosol. 10-methyl-3-oxo-undecanoyl-ACPNADP+ oxidoreductase (EC 1.1.1.100), encoded by HMPREF9457_RS14030 or HMPREF9457_RS14035 or HMPREF9457_RS09580.
- ATP + CoA + tetradecanoate (n-C14:0) => AMP + Diphosphate + Tetradecanoyl-CoA (n-C14:0CoA) in the cytosol. Fatty-Acid- Coenzyme A Ligase (Tetradecanoate) (EC 6.2.1.3), encoded by HMPREF9457_RS05140 or HMPREF9457_RS17260 or HMPREF9457_RS14965.
- ATP + CoA + Hexadecanoate (n-C16:0) => AMP + Palmitoyl-CoA (n-C16:0CoA) + Diphosphate in the cytosol. C160 Fatty Acid Activation (EC 6.2.1.3), encoded by HMPREF9457_RS05140 or HMPREF9457_RS17260 or HMPREF9457_RS14965.
- ATP + CoA + Hexadecenoate (n-C16:1) <=> AMP + Hexadecenoyl-CoA (n-C16:1CoA) + Diphosphate in the cytosol. Fatty-Acid- Coenzyme A Ligase (Hexadecenoate), encoded by HMPREF9457_RS14965 or HMPREF9457_RS05140 or HMPREF9457_RS17260.
- ATP + CoA + octadecanoate (n-C18:0) => AMP + Diphosphate + Stearoyl-CoA (n-C18:0CoA) in the cytosol. C180 Fatty Acid Activation (EC 6.2.1.3), encoded by HMPREF9457_RS17260 or HMPREF9457_RS05140 or HMPREF9457_RS14965.
- ATP + CoA + octadecenoate (n-C18:1) => AMP + Octadecenoyl-CoA (n-C18:1CoA) + Diphosphate in the cytosol. C181 Fatty Acid Activation (EC 6.2.1.3), encoded by HMPREF9457_RS05140 or HMPREF9457_RS17260 or HMPREF9457_RS14965.
- ATP + CoA + Fatty acid (Anteiso-C15:0) <=> fa4coa,Anteiso-C15:0 CoA Anteisopentadecanoyl-CoA + AMP + Diphosphate in the cytosol. fatty-acid--CoA ligase (ANTEISO15) (EC 6.2.1.3), encoded by HMPREF9457_RS14965 or HMPREF9457_RS05140 or HMPREF9457_RS17260.
- ATP + CoA + Fatty acid (Anteiso-C17:0) <=> fa12coa,Anteiso-C17:0 CoA Anteisoheptadecanoyl-CoA + AMP + Diphosphate in the cytosol. fatty-acid--CoA ligase (ANTEISO17) (EC 6.2.1.3), encoded by HMPREF9457_RS14965 or HMPREF9457_RS17260 or HMPREF9457_RS05140.
- ATP + CoA + Fatty acid (Iso-C14:0) <=> AMP + fa1coa,Iso-C14:0 CoA Isotetradecanoyl-CoA + Diphosphate in the cytosol. fatty-acid--CoA ligase (ISO14) (EC 6.2.1.3), encoded by HMPREF9457_RS14965 or HMPREF9457_RS05140 or HMPREF9457_RS17260.
- ATP + CoA + Fatty acid (Iso-C15:0) <=> AMP + fa3coa,Iso-C15:0 CoA Isopentadecanoyl-CoA + Diphosphate in the cytosol. fatty-acid--CoA ligase (ISO15) (EC 6.2.1.3), encoded by HMPREF9457_RS14965 or HMPREF9457_RS05140 or HMPREF9457_RS17260.
- ATP + CoA + Fatty acid (iso-C16:0) <=> AMP + fa6coa,Iso-C16:0 CoA Isohexadecanoyl-CoA + Diphosphate in the cytosol. fatty-acid--CoA ligase (ISO16) (EC 6.2.1.3), encoded by HMPREF9457_RS05140 or HMPREF9457_RS17260 or HMPREF9457_RS14965.
- ATP + CoA + Fatty acid (Iso-C17:0) <=> AMP + fa11coa, Iso-C17:0 CoA Isoheptadecanoyl-CoA + Diphosphate in the cytosol. fatty-acid--CoA ligase (ISO17) (EC 6.2.1.3), encoded by HMPREF9457_RS14965 or HMPREF9457_RS17260 or HMPREF9457_RS05140.
- Acetoacetyl-CoA + H+ + NADH <=> (S)-3-hydroxybutanoyl-CoA(4-) + NAD+ in the cytosol. 3-hydroxyacyl-CoA dehydrogenase (acetoacetyl-CoA) (EC 1.1.1.35), encoded by (HMPREF9457_RS01800 and unknown gene) or HMPREF9457_RS01800.
- 3-Oxohexanoyl-CoA + H+ + NADH <=> (S)-3-Hydroxyhexanoyl-CoA + NAD+ in the cytosol. 3-hydroxyacyl-CoA dehydrogenase (3-oxohexanoyl-CoA) (EC 1.1.1.35), encoded by (unknown gene and HMPREF9457_RS01800) or HMPREF9457_RS01800.
- 3-Oxooctanoyl-CoA + H+ + NADH <=> (S)-3-Hydroxyoctanoyl-CoA + NAD+ in the cytosol. 3-hydroxyacyl-CoA dehydrogenase (3-oxooctanoyl-CoA) (EC 1.1.1.35), encoded by (unknown gene and HMPREF9457_RS01800) or HMPREF9457_RS01800.
- 3-Oxodecanoyl-CoA + H+ + NADH <=> (S)-3-Hydroxydecanoyl-CoA + NAD+ in the cytosol. 3-hydroxyacyl-CoA dehydrogenase (3-oxodecanoyl-CoA) (EC 1.1.1.35), encoded by (unknown gene and HMPREF9457_RS01800) or HMPREF9457_RS01800.
- 3-Oxododecanoyl-CoA + H+ + NADH <=> (S)-3-Hydroxydodecanoyl-CoA + NAD+ in the cytosol. 3-hydroxyacyl-CoA dehydrogenase (3-oxododecanoyl-CoA) (EC 1.1.1.35), encoded by (HMPREF9457_RS01800 and unknown gene) or HMPREF9457_RS01800.
- 3-Oxotetradecanoyl-CoA + H+ + NADH <=> (S)-3-Hydroxytetradecanoyl-CoA + NAD+ in the cytosol. 3-hydroxyacyl-CoA dehydrogenase (3-oxotetradecanoyl-CoA) (EC 1.1.1.35), encoded by (HMPREF9457_RS01800 and unknown gene) or HMPREF9457_RS01800.
- 3-oxopalmitoyl-CoA(4-) + H+ + NADH <=> (S)-3-Hydroxyhexadecanoyl-CoA + NAD+ in the cytosol. 3-hydroxyacyl-CoA dehydrogenase (3-oxohexadecanoyl-CoA) (EC 1.1.1.35), encoded by (HMPREF9457_RS01800 and unknown gene) or HMPREF9457_RS01800.
- (2S,3S)-3-hydroxy-2-methylbutanoyl-CoA(4-) + NAD+ <=> 2-methylacetoacetyl-CoA(4-) + H+ + NADH in the cytosol. 3-hydroxyacyl-CoA dehydrogenase (2-Methylacetoacetyl-CoA) (EC 1.1.1.35), encoded by (HMPREF9457_RS01800 and unknown gene) or HMPREF9457_RS01800.
- (3S)-3-Hydroxyadipyl-CoA + NAD+ => H+ + NADH + 3-Oxoadipyl-CoA in the cytosol. 3-hydroxyadipyl-CoA dehydrogenase (NADH) (EC 1.1.1.35), encoded by (HMPREF9457_RS01800 and unknown gene) or HMPREF9457_RS01800.
- Acetyl-ACP + H+ + Malonyl-[acyl-carrier protein] => acyl carrier protein + Acetoacetyl-ACP + CO2 in the cytosol. beta-ketoacyl-ACP synthase (EC 2.3.1.41), encoded by HMPREF9457_RS09560 and HMPREF9457_RS09585.
- Acetoacetyl-ACP + H+ + NADPH <=> (3R)-3-Hydroxyacyl-[acyl-carrier protein] + NADP+ in the cytosol. 3-oxoacyl-[acyl-carrier-protein] reductase (n-C4:0) (EC 1.1.1.100), encoded by HMPREF9457_RS14035 or HMPREF9457_RS09580 or HMPREF9457_RS14030.
- (3R)-3-Hydroxyacyl-[acyl-carrier protein] => But-2-enoyl-[acyl-carrier protein] + H2O in the cytosol. 3-hydroxyacyl-[acyl-carrier-protein] dehydratase (n-C4:0) (EC 4.2.1.59), no gene assigned.
- But-2-enoyl-[acyl-carrier protein] + H+ + NADH => Butyryl-ACP (n-C4:0ACP) + NAD+ in the cytosol. enoyl-[acyl-carrier-protein] reductase (NADH) (n-C4:0) (EC 1.3.1.9), no gene assigned.
- Butyryl-ACP (n-C4:0ACP) + H+ + Malonyl-[acyl-carrier protein] => 3-Oxohexanoyl-[acyl-carrier protein] + acyl carrier protein + CO2 in the cytosol. 3-oxoacyl-[acyl-carrier-protein] synthase (n-C6:0) (EC 2.3.1.41), encoded by HMPREF9457_RS09560 and HMPREF9457_RS09585.
- 3-Oxohexanoyl-[acyl-carrier protein] + H+ + NADPH <=> (R)-3-Hydroxyhexanoyl-[acyl-carrier protein] + NADP+ in the cytosol. 3-oxoacyl-[acyl-carrier-protein] reductase (n-C6:0) (EC 1.1.1.100), encoded by HMPREF9457_RS14035 or HMPREF9457_RS14030 or HMPREF9457_RS09580.
- (R)-3-Hydroxyhexanoyl-[acyl-carrier protein] => H2O + trans-Hex-2-enoyl-[acyl-carrier protein] in the cytosol. 3-hydroxyacyl-[acyl-carrier-protein] dehydratase (n-C6:0) (EC 4.2.1.59), no gene assigned.
- H+ + NADH + trans-Hex-2-enoyl-[acyl-carrier protein] => Hexanoyl-ACP (n-C6:0ACP) + NAD+ in the cytosol. enoyl-[acyl-carrier-protein] reductase (NADH) (n-C6:0) (EC 1.3.1.9), no gene assigned.
- H+ + Hexanoyl-ACP (n-C6:0ACP) + Malonyl-[acyl-carrier protein] => 3-Oxooctanoyl-[acyl-carrier protein] + acyl carrier protein + CO2 in the cytosol. 3-oxoacyl-[acyl-carrier-protein] synthase (n-C8:0) (EC 2.3.1.41), encoded by HMPREF9457_RS09560 and HMPREF9457_RS09585.
- 3-Oxooctanoyl-[acyl-carrier protein] + H+ + NADPH <=> (R)-3-Hydroxyoctanoyl-[acyl-carrier protein] + NADP+ in the cytosol. 3-oxoacyl-[acyl-carrier-protein] reductase (n-C8:0) (EC 1.1.1.100), encoded by HMPREF9457_RS09580 or HMPREF9457_RS14035 or HMPREF9457_RS14030.
- (R)-3-Hydroxyoctanoyl-[acyl-carrier protein] => H2O + trans-Oct-2-enoyl-[acyl-carrier protein] in the cytosol. 3-hydroxyacyl-[acyl-carrier-protein] dehydratase (n-C8:0) (EC 4.2.1.59), no gene assigned.
- H+ + NADH + trans-Oct-2-enoyl-[acyl-carrier protein] => NAD+ + Octanoyl-ACP (n-C8:0ACP) in the cytosol. enoyl-[acyl-carrier-protein] reductase (NADH) (n-C8:0) (EC 1.3.1.9), no gene assigned.
- H+ + Malonyl-[acyl-carrier protein] + Octanoyl-ACP (n-C8:0ACP) => 3-Oxodecanoyl-[acyl-carrier protein] + acyl carrier protein + CO2 in the cytosol. 3-oxoacyl-[acyl-carrier-protein] synthase (n-C10:0) (EC 2.3.1.41), encoded by HMPREF9457_RS09585 and HMPREF9457_RS09560.
- 3-Oxodecanoyl-[acyl-carrier protein] + H+ + NADPH <=> (R)-3-Hydroxydecanoyl-[acyl-carrier protein] + NADP+ in the cytosol. 3-oxoacyl-[acyl-carrier-protein] reductase (n-C10:0) (EC 1.1.1.100), encoded by HMPREF9457_RS09580 or HMPREF9457_RS14035 or HMPREF9457_RS14030.
- (R)-3-Hydroxydecanoyl-[acyl-carrier protein] => H2O + trans-Dec-2-enoyl-[acyl-carrier protein] in the cytosol. 3-hydroxyacyl-[acyl-carrier-protein] dehydratase (n-C10:0) (EC 4.2.1.59), no gene assigned.
- H+ + NADH + trans-Dec-2-enoyl-[acyl-carrier protein] => Decanoyl-ACP (n-C10:0ACP) + NAD+ in the cytosol. enoyl-[acyl-carrier-protein] reductase (NADH) (n-C10:0) (EC 1.3.1.9), no gene assigned.
- Decanoyl-ACP (n-C10:0ACP) + H+ + Malonyl-[acyl-carrier protein] => 3-Oxododecanoyl-[acyl-carrier protein] + acyl carrier protein + CO2 in the cytosol. 3-oxoacyl-[acyl-carrier-protein] synthase (n-C12:0) (EC 2.3.1.41), encoded by HMPREF9457_RS09585 and HMPREF9457_RS09560.
- 3-Oxododecanoyl-[acyl-carrier protein] + H+ + NADPH <=> (R)-3-Hydroxydodecanoyl-[acyl-carrier protein] + NADP+ in the cytosol. 3-oxoacyl-[acyl-carrier-protein] reductase (n-C12:0) (EC 1.1.1.100), encoded by HMPREF9457_RS14035 or HMPREF9457_RS14030 or HMPREF9457_RS09580.
- (R)-3-Hydroxydodecanoyl-[acyl-carrier protein] => H2O + trans-Dodec-2-enoyl-[acyl-carrier protein] in the cytosol. 3-hydroxyacyl-[acyl-carrier-protein] dehydratase (n-C12:0) (EC 4.2.1.59), no gene assigned.
- H+ + NADH + trans-Dodec-2-enoyl-[acyl-carrier protein] => Dodecanoyl-ACP (n-C12:0ACP) + NAD+ in the cytosol. enoyl-[acyl-carrier-protein] reductase (NADH) (n-C12:0) (EC 1.3.1.9), no gene assigned.
- Dodecanoyl-ACP (n-C12:0ACP) + H+ + Malonyl-[acyl-carrier protein] => 3-Oxotetradecanoyl-[acyl-carrier protein] + acyl carrier protein + CO2 in the cytosol. 3-oxoacyl-[acyl-carrier-protein] synthase (n-C14:0) (EC 2.3.1.41), encoded by HMPREF9457_RS09585 and HMPREF9457_RS09560.
- 3-Oxotetradecanoyl-[acyl-carrier protein] + H+ + NADPH <=> (R)-3-Hydroxytetradecanoyl-[acyl-carrier protein] + NADP+ in the cytosol. 3-oxoacyl-[acyl-carrier-protein] reductase (n-C14:0) (EC 1.1.1.100), encoded by HMPREF9457_RS14030 or HMPREF9457_RS14035 or HMPREF9457_RS09580.
- (R)-3-Hydroxytetradecanoyl-[acyl-carrier protein] => H2O + trans-Tetradec-2-enoyl-[acyl-carrier protein] in the cytosol. 3-hydroxyacyl-[acyl-carrier-protein] dehydratase (n-C14:0) (EC 4.2.1.59), no gene assigned.
- H+ + NADH + trans-Tetradec-2-enoyl-[acyl-carrier protein] => Myristoyl-ACP (n-C14:0ACP) + NAD+ in the cytosol. enoyl-[acyl-carrier-protein] reductase (NADH) (n-C14:0) (EC 1.3.1.9), no gene assigned.
- H+ + Malonyl-[acyl-carrier protein] + Myristoyl-ACP (n-C14:0ACP) => 3-Oxohexadecanoyl-[acyl-carrier protein] + acyl carrier protein + CO2 in the cytosol. 3-oxoacyl-[acyl-carrier-protein] synthase (n-C16:0) (EC 2.3.1.41), encoded by HMPREF9457_RS09560 and HMPREF9457_RS09585.
- 3-Oxohexadecanoyl-[acyl-carrier protein] + H+ + NADPH <=> R-3-hydroxypalmitoyl-[acyl-carrier protein] + NADP+ in the cytosol. 3-oxoacyl-[acyl-carrier-protein] reductase (n-C16:0) (EC 1.1.1.100), encoded by HMPREF9457_RS14030 or HMPREF9457_RS14035 or HMPREF9457_RS09580.
- R-3-hydroxypalmitoyl-[acyl-carrier protein] => H2O + trans-Hexadec-2-enoyl-[acyl-carrier protein] in the cytosol. 3-hydroxyacyl-[acyl-carrier-protein] dehydratase (n-C16:0) (EC 4.2.1.59), no gene assigned.
- H+ + NADH + trans-Hexadec-2-enoyl-[acyl-carrier protein] => NAD+ + Palmitoyl-ACP (n-C16:0ACP) in the cytosol. enoyl-[acyl-carrier-protein] reductase (NADH) (n-C16:0) (EC 1.3.1.9), no gene assigned.
- H+ + Malonyl-[acyl-carrier protein] + Palmitoyl-ACP (n-C16:0ACP) => 3-Oxooctadecanoyl-[acyl-carrier protein] + acyl carrier protein + CO2 in the cytosol. 3-oxoacyl-[acyl-carrier-protein] synthase (n-C18:0) (EC 2.3.1.41), encoded by HMPREF9457_RS09585 and HMPREF9457_RS09560.
- 3-Oxooctadecanoyl-[acyl-carrier protein] + H+ + NADPH <=> (R)-3-Hydroxyoctadecanoyl-[acyl-carrier protein] + NADP+ in the cytosol. 3-oxoacyl-[acyl-carrier-protein] reductase (n-C18:0) (EC 1.1.1.100), encoded by HMPREF9457_RS14030 or HMPREF9457_RS14035 or HMPREF9457_RS09580.
- (R)-3-Hydroxyoctadecanoyl-[acyl-carrier protein] => H2O + trans-octadec-2-enoyl-[acyl-carrier protein] in the cytosol. 3-hydroxyacyl-[acyl-carrier-protein] dehydratase (n-C18:0) (EC 4.2.1.59), no gene assigned.
- H+ + NADH + trans-octadec-2-enoyl-[acyl-carrier protein] => NAD+ + Octadecanoyl-ACP (n-C18:0ACP) in the cytosol. enoyl-[acyl-carrier-protein] reductase (NADH) (n-C18:0) (EC 1.3.1.9), no gene assigned.